Beta oxidation of di-unsaturated fatty acids (n-6) (mitochondrial) in Homo sapiens
Subsystem of Generic genome-scale metabolic model of Homo sapiens (WalhoutLab/eFPA), a genome-scale metabolic model of Homo sapiens. It holds 19 reactions and 16 genes.

1. HMR_3275, EC 1.3.8.7, 1.3.8.8, 1.3.8.9, 1.3.99.-
   FAD + linoleoyl-CoA -> FADH2 + trans,cis,cis-2,9,12-octadecatrienoyl-CoA  (mitochondria)
   Genes: ACADVL or ACADL or ACADM or ACAD9
   Evidence: PMID 8973539, 10407780, 11356167

2. HMR_3277, EC 4.2.1.17
   H2O + trans,cis,cis-2,9,12-octadecatrienoyl-CoA -> (3S)-3-hydroxylinoleoyl-CoA  (mitochondria)
   Genes: HADHA and EHHADH and ECHS1
   Evidence: PMID 9920399, 10407780, 7923814, 9568246

3. HMR_3278, EC 1.1.1.35, 1.1.1.211
   (3S)-3-hydroxylinoleoyl-CoA + NAD+ -> 3-oxolinoleoyl-CoA + H+ + NADH  (mitochondria)
   Genes: HSD17B10 and HADHA and HADH
   Evidence: PMID 7846063

4. HMR_3279, EC 2.3.1.16, 1.1.1.211
   3-oxolinoleoyl-CoA + CoA -> acetyl-CoA + cis,cis-palmito-7,10-dienoyl-CoA  (mitochondria)
   Genes: HADHA and HADHB and ACAA2
   Evidence: PMID 10407780, 9920399, 7923814, 9568246

5. HMR_3280, EC 1.3.8.7, 1.3.8.8, 1.3.8.9, 1.3.99.-
   cis,cis-palmito-7,10-dienoyl-CoA + FAD -> FADH2 + trans,cis,cis-2,7,10-hexadecatrienoyl-CoA  (mitochondria)
   Genes: ACADVL or ACADL or ACADM or ACAD9
   Evidence: PMID 8973539, 10407780, 11356167

6. HMR_3281, EC 4.2.1.17
   H2O + trans,cis,cis-2,7,10-hexadecatrienoyl-CoA -> (3S)-3-hydroxy-cis,cis-palmito-7,10-dienoyl-CoA  (mitochondria)
   Genes: HADHA and EHHADH and ECHS1
   Evidence: PMID 9920399, 9568246, 7923814, 10407780, 7775433

7. HMR_3282, EC 1.1.1.35, 1.1.1.211
   (3S)-3-hydroxy-cis,cis-palmito-7,10-dienoyl-CoA + NAD+ -> 3-oxo-cis,cis-7,10-hexadecadienoyl-CoA + H+ + NADH  (mitochondria)
   Genes: HSD17B10 and HADHA and HADH
   Evidence: PMID 10407780, 7775433

8. HMR_3283, EC 2.3.1.16, 1.1.1.211
   3-oxo-cis,cis-7,10-hexadecadienoyl-CoA + CoA -> acetyl-CoA + cis,cis-myristo-5,8-dienoyl-CoA  (mitochondria)
   Genes: HADHA and HADHB and ACAA2
   Evidence: PMID 10407780, 9568246, 7923814, 9920399, 7775433

9. HMR_3284, EC 1.3.8.7, 1.3.8.8, 1.3.8.9, 1.3.99.-
   cis,cis-myristo-5,8-dienoyl-CoA + FAD -> FADH2 + trans-2-cis,cis-5,8-tetradecatrienoyl-CoA  (mitochondria)
   Genes: ACADVL or ACADL or ACADM or ACAD9
   Evidence: PMID 8973539, 10407780, 11356167

10. HMR_3285, EC 4.2.1.17
   H2O + trans-2-cis,cis-5,8-tetradecatrienoyl-CoA -> 3(S)-hydroxy-(5Z,8Z)-tetradecadienoyl-CoA  (mitochondria)
   Genes: HADHA and EHHADH and ECHS1

11. HMR_3286, EC 1.1.1.35, 1.1.1.211
   3(S)-hydroxy-(5Z,8Z)-tetradecadienoyl-CoA + NAD+ -> 3-oxo-cis,cis-5,8-tetradecadienoyl-CoA + H+ + NADH  (mitochondria)
   Genes: HSD17B10 and HADHA and HADH

12. HMR_3287, EC 2.3.1.16, 1.1.1.211
   3-oxo-cis,cis-5,8-tetradecadienoyl-CoA + CoA -> acetyl-CoA + cis,cis-3,6-dodecadienoyl-CoA  (mitochondria)
   Genes: HADHA and HADHB and ACAA2

13. HMR_3288, EC 5.3.3.8, 5.3.3.-
   cis,cis-3,6-dodecadienoyl-CoA -> trans,cis-lauro-2,6-dienoyl-CoA  (mitochondria)
   Genes: ECH1 or ECI1 or ECI2 or EHHADH
   Evidence: PMID 10407780

14. HMR_3290, EC 4.2.1.17
   H2O + trans,cis-lauro-2,6-dienoyl-CoA -> (3S)-3-hydroxydodec-cis-6-enoyl-CoA  (mitochondria)
   Genes: HADHA and EHHADH and ECHS1
   Evidence: PMID 9920399, 10407780, 7923814, 9568246

15. HMR_3292, EC 1.1.1.35, 1.1.1.211
   (3S)-3-hydroxydodec-cis-6-enoyl-CoA + NAD+ -> 3-oxolaur-6-cis-enoyl-CoA + H+ + NADH  (mitochondria)
   Genes: HSD17B10 and HADHA and HADH

16. HMR_3293, EC 2.3.1.16, 1.1.1.211
   3-oxolaur-6-cis-enoyl-CoA + CoA -> 4-cis-decenoyl-CoA + acetyl-CoA  (mitochondria)
   Genes: HADHA and HADHB and ACAA2
   Evidence: PMID 7923814, 9920399, 10407780, 9568246

17. HMR_3294, EC 1.3.8.7, 1.3.8.8, 1.3.8.9, 1.3.99.-
   4-cis-decenoyl-CoA + FAD -> 2-trans-4-cis-decadienoyl-CoA + FADH2  (mitochondria)
   Genes: ACADVL or ACADL or ACADM or ACAD9
   Evidence: PMID 8973539, 10407780, 11356167

18. 2, 4-Dienoyl Coenzyme A Reductase (NADPH) (HMR_3296), EC 1.3.1.34
   2-trans-4-cis-decadienoyl-CoA + H+ + NADH -> NAD+ + trans-3-decenoyl-CoA  (mitochondria)
   Genes: DECR1 or DECR2
   Evidence: PMID 7775433, 11356164

19. HMR_3298, EC 5.3.3.8
   (2E)-decenoyl-CoA <-> trans-3-decenoyl-CoA  (mitochondria)
   Genes: ECI1 or ECI2
   Evidence: PMID 11356164, 7775433